One subsystem of Path2Models BMID000000140704, a genome-scale metabolic model of Mycobacterium sp. (strain MCS): 2 reactions and 10 genes.
The model assigns no subsystems; reactions are grouped by the KEGG pathway of their KEGG reaction, so a group may be only a fragment of its pathway. Arrows are two-way because the pipeline did not curate directions.

1. Urea amidohydrolase, EC 3.5.1.5
   2 H(+) + urea + H2O <-> CO(2) + 2 NH4(+)  (intracellular)
   Genes: Mmcs_2805 or Mmcs_2806 or Mmcs_2807 or MetaCyc_GHQ8_2823_MONOMER or MetaCyc_GHQ8_2824_MONOMER or MetaCyc_GHQ8_2825_MONOMER

2. urea-1-carboxylate amidohydrolase, EC 3.5.1.54
   3 H(+) + urea-1-carboxylate + H2O <-> 2 CO(2) + 2 NH4(+)  (intracellular)
   Genes: Mmcs_1841 or MetaCyc_GHQ8_270_MONOMER or MetaCyc_GHQ8_271_MONOMER or MetaCyc_GHQ8_1852_MONOMER

Subsystem: Atrazine degradation